One subsystem of SRR9205791.asm1 (Gibbons-Lab/2021_microbiome_course_data), a genome-scale metabolic model of an organism or community that the file does not name: 26 reactions and 36 genes.
The model file names no subsystems; reactions are grouped by the subsystem or pathway that their identifiers have in BiGG, VMH, KEGG or MetaCyc, so a group may be only a fragment of its pathway.

1. ATP synthase (four protons for one ATP) (periplasm), EC 3.6.3.14
   ADP [cytosol] + 4 H+ [periplasm] + Phosphate [cytosol] <-> ATP [cytosol] + H2O [cytosol] + 3 H+ [cytosol]
   Genes: (k141_54_89 and k141_54_90) or (k141_54_90 and k141_54_97) or (k141_54_90 and k141_54_92 and k141_54_97)

2. Calcium transport via ABC system, EC 3.6.3.8
   ATP [cytosol] + Calcium [extracellular space] + H2O [cytosol] -> ADP [cytosol] + Calcium [cytosol] + H+ [cytosol] + Phosphate [cytosol]
   Genes: k141_41_26

3. Ubiquinol   cytochrome c reductase
   2 Ferricytochrome c C42H52FeN8O6S2 [cytosol] + 2 H+ [cytosol] + Ubiquinol-8 [cytosol] -> 2 Ferrocytochrome c C42H53FeN8O6S2 [cytosol] + 2 H+ [periplasm] + Ubiquinone-8 [cytosol]

4. Cytochrome oxidase bd (ubiquinol-8: 2 protons)
   2 H+ [cytosol] + 0.5 O2 [cytosol] + Ubiquinol-8 [cytosol] -> H2O [cytosol] + 2 H+ [extracellular space] + Ubiquinone-8 [cytosol]
   Genes: k141_10_117

5. Cytochrome oxidase bd (ubiquinol-8: 2 protons) (periplasm)
   2 H+ [cytosol] + 0.5 O2 [cytosol] + Ubiquinol-8 [cytosol] -> H2O [cytosol] + 2 H+ [periplasm] + Ubiquinone-8 [cytosol]
   Genes: k141_10_117

6. Hydrogenase (ubiquinone-8: 2 protons) (periplasm)
   Hydrogen [cytosol] + 2 H+ [cytosol] + Ubiquinone-8 [cytosol] -> 2 H+ [periplasm] + Ubiquinol-8 [cytosol]
   Genes: k141_87_75

7. L-Lactate dehydrogenase (ubiquinone), EC 1.1.2.3
   L-Lactate + Ubiquinone-8 -> Pyruvate + Ubiquinol-8  (cytosol)
   Genes: k141_40_59

8. Pyruvate oxidase
   H2O + Pyruvate + Ubiquinone-8 -> Acetate + CO2 + Ubiquinol-8  (cytosol)
   Genes: k141_45_42

9. NADH dehydrogenase (ubiquinone-8 & 3 protons) (periplasm), EC 1.6.5.3
   4 H+ [cytosol] + Nicotinamide adenine dinucleotide - reduced [cytosol] + Ubiquinone-8 [cytosol] -> 3 H+ [periplasm] + Nicotinamide adenine dinucleotide [cytosol] + Ubiquinol-8 [cytosol]
   Genes: (k141_56_31 and k141_87_74 and k141_87_75 and k141_87_76 and k141_87_77 and k141_87_79 and k141_87_81) or (k141_56_31 and k141_87_74 and k141_87_75 and k141_87_76 and k141_87_77 and k141_87_79 and k141_87_81 and k141_87_83) or (k141_56_29 and k141_56_31 and k141_87_74 and k141_87_75 and k141_87_76 and k141_87_79 and k141_87_80 and k141_87_81 and k141_87_83)

10. NADH dehydrogenase (ubiquinone-8 )
   H+ + Nicotinamide adenine dinucleotide - reduced + Ubiquinone-8 -> Nicotinamide adenine dinucleotide + Ubiquinol-8  (cytosol)
   Genes: k141_26_183 or k141_87_83 or (k141_56_29 and k141_56_31 and k141_87_75 and k141_87_76 and k141_87_77 and k141_87_79 and k141_87_81 and k141_87_82)

11. NAD transhydrogenase, EC 1.6.1.1, 1.6.1.2, 1.6.1.3
   Nicotinamide adenine dinucleotide + Nicotinamide adenine dinucleotide phosphate - reduced -> Nicotinamide adenine dinucleotide - reduced + Nicotinamide adenine dinucleotide phosphate  (cytosol)
   Genes: k141_26_166 or k141_26_178

12. Nitrite Reductase (NADH), EC 1.7.1.15, 1.7.1.4
   5 H+ + 3 Nicotinamide adenine dinucleotide - reduced + Nitrite -> 2 H2O + 3 Nicotinamide adenine dinucleotide + Ammonium  (cytosol)
   Genes: k141_105_7

13. Polyphosphate kinase
   ATP + Phosphate -> ADP + Diphosphate  (cytosol)
   Genes: k141_114_73 or k141_117_21 or k141_43_5

14. Polyphosphate kinase
   ATP + Diphosphate -> ADP + Inorganic triphosphate  (cytosol)
   Genes: k141_114_73 or k141_117_21 or k141_43_5

15. Succinate dehyrdogenase
   Flavin adenine dinucleotide reduced + Ubiquinone-8 -> Flavin adenine dinucleotide oxidized + Ubiquinol-8  (cytosol)
   Genes: k141_45_57

16. Succinate dehydrogenase (irreversible)
   Ubiquinone-8 + Succinate -> Fumarate + Ubiquinol-8  (cytosol)
   Genes: k141_68_23 or (k141_23_55 and k141_68_23)

17. NAD(P) transhydrogenase (periplasm), EC 1.6.1.1
   2 H+ [periplasm] + Nicotinamide adenine dinucleotide - reduced [cytosol] + Nicotinamide adenine dinucleotide phosphate [cytosol] -> 2 H+ [cytosol] + Nicotinamide adenine dinucleotide [cytosol] + Nicotinamide adenine dinucleotide phosphate - reduced [cytosol]
   Genes: k141_26_166

18. Thioredoxin reductase (NADPH), EC 1.6.4.5, 1.8.1.9
   H+ + Nicotinamide adenine dinucleotide phosphate - reduced + Oxidized thioredoxin -> Nicotinamide adenine dinucleotide phosphate + Reduced thioredoxin  (cytosol)
   Genes: k141_112_123 or k141_3_52 or k141_42_129 or k141_4_7 or k141_56_126 or (k141_112_123 and k141_42_129) or (k141_112_123 and k141_56_126)

19. Cytochrome oxidase bd (menaquinol-8: 2 protons) (periplasm)
   2 H+ [cytosol] + Menaquinol 8 [cytosol] + 0.5 O2 [cytosol] -> H2O [cytosol] + 2 H+ [periplasm] + Menaquinone 8 [cytosol]
   Genes: k141_10_117 or (k141_10_117 and k141_22_23 and k141_38_43)

20. L-Lactate dehydrogenase (menaquinone), EC 1.1.2.3
   L-Lactate + Menaquinone 8 -> Menaquinol 8 + Pyruvate  (cytosol)
   Genes: k141_40_59

21. Quinol monooxygenase (menaquinol 8)
   Menaquinol 8 + 2 O2 -> 2 H+ + Menaquinone 8 + 2 Superoxide anion  (cytosol)

22. NADH dehydrogenase (menaquinone-8 & 0 protons)
   H+ + Menaquinone 8 + Nicotinamide adenine dinucleotide - reduced -> Menaquinol 8 + Nicotinamide adenine dinucleotide  (cytosol)
   Genes: k141_26_183 or (k141_56_31 and k141_87_74 and k141_87_75 and k141_87_76 and k141_87_77 and k141_87_79 and k141_87_81) or (k141_56_29 and k141_56_31 and k141_87_75 and k141_87_76 and k141_87_77 and k141_87_79 and k141_87_81 and k141_87_82)

23. NADH dehydrogenase (menaquinone-8 & 3 protons) (periplasm), EC 1.6.5.3
   4 H+ [cytosol] + Menaquinone 8 [cytosol] + Nicotinamide adenine dinucleotide - reduced [cytosol] -> 3 H+ [periplasm] + Menaquinol 8 [cytosol] + Nicotinamide adenine dinucleotide [cytosol]
   Genes: (k141_56_31 and k141_87_74 and k141_87_75 and k141_87_76 and k141_87_77 and k141_87_79 and k141_87_81) or (k141_56_31 and k141_87_74 and k141_87_75 and k141_87_76 and k141_87_77 and k141_87_79 and k141_87_81 and k141_87_83)

24. NADH dehydrogenase (demethylmenaquinone-8 & 3 protons) (periplasm), EC 1.6.5.3
   2-Demethylmenaquinone 8 [cytosol] + 4 H+ [cytosol] + Nicotinamide adenine dinucleotide - reduced [cytosol] -> 2-Demethylmenaquinol 8 [cytosol] + 3 H+ [periplasm] + Nicotinamide adenine dinucleotide [cytosol]
   Genes: (k141_56_31 and k141_87_74 and k141_87_75 and k141_87_76 and k141_87_77 and k141_87_79 and k141_87_81) or (k141_56_31 and k141_87_74 and k141_87_75 and k141_87_76 and k141_87_77 and k141_87_79 and k141_87_81 and k141_87_83)

25. Tetrathionate Dehydrogenase Demethylmenaquinol 8 periplasm
   2-Demethylmenaquinol 8 [cytosol] + Tetrathionate [periplasm] -> 2-Demethylmenaquinone 8 [cytosol] + 2 H+ [periplasm] + 2 Thiosulfate [periplasm]

26. NADH dehydrogenase (demethylmenaquinone-8 & 0 protons)
   2-Demethylmenaquinone 8 + H+ + Nicotinamide adenine dinucleotide - reduced -> 2-Demethylmenaquinol 8 + Nicotinamide adenine dinucleotide  (cytosol)
   Genes: k141_26_183 or (k141_56_31 and k141_87_74 and k141_87_75 and k141_87_76 and k141_87_77 and k141_87_79 and k141_87_81) or (k141_56_29 and k141_56_31 and k141_87_75 and k141_87_76 and k141_87_77 and k141_87_79 and k141_87_81 and k141_87_82)

Subsystem: Oxidative Phosphorylation